Lactobacillus crispatus SJ-3C-US (Tjmoutinho/Lactobacillus): Pentose and glucuronate interconversions
Organism: Lactobacillus crispatus
8 reactions and 13 genes.
The model file names no subsystems; reactions are grouped by the subsystem or pathway that their identifiers have in BiGG, VMH, KEGG or MetaCyc, so a group may be only a fragment of its pathway.

1. L-ribulose-5-phosphate 4-epimerase (rxn04082_c), EC 5.1.3.4
   L-ribulose-5-phosphate <-> D-Xylulose5-phosphate  (cytosol)
   Genes: 575598_._3_._peg_._1365

2. D-xylose aldose-ketose-isomerase (rxn01044_c), EC 5.3.1.5
   Xylose <-> D-Lyxulose  (cytosol)
   Genes: 575598_._3_._peg_._582

3. UTP:alpha-D-glucose-1-phosphate uridylyltransferase (rxn00213_c), EC 2.7.7.9
   UTP + Glucose-1-phosphate <-> PPi + UDP-glucose  (cytosol)
   Genes: 575598_._3_._peg_._449 or 575598_._3_._peg_._925 or 575598_._3_._peg_._926 or 575598_._3_._peg_._927

4. rxn05122 (rxn05122_c), EC 3.2.1.67
   H2O + Digalacturonate <-> 2 D-Galacturonate  (cytosol)
   Genes: 575598_._3_._peg_._1292

5. L-ribulose-5-phosphate 3-epimerase (rxn02321_c), EC 5.-.-.-, 5.1.3.1, 5.1.3.22
   L-ribulose-5-phosphate <-> L-Xylulose 5-phosphate  (cytosol)
   Genes: 575598_._3_._peg_._207

6. L-Arabitol:NADP+ 1-oxidoreductase (rxn01291_c), EC 1.1.1.21
   NADP + L-Lyxitol <-> NADPH + H+ + L-Arabinose  (cytosol)
   Genes: 575598_._3_._peg_._1135 or 575598_._3_._peg_._1593

7. L-Arabinose aldose-ketose-isomerase (rxn01292_c), EC 5.3.1.4
   L-Arabinose <-> L-Ribulose  (cytosol)
   Genes: 575598_._3_._peg_._576

8. L-xylulose 1-phosphate glycolaldehyde-lyase (glycerone-phosphate-forming) (rxn01308_c), EC 4.1.2.19
   L-Xylulose 1-phosphate <-> Glycerone-phosphate + Glycolaldehyde  (cytosol)
   Genes: 575598_._3_._peg_._1367 or 575598_._3_._peg_._420

Genes: 575598_._3_._peg_._1365, 575598_._3_._peg_._576, 575598_._3_._peg_._582, 575598_._3_._peg_._449, 575598_._3_._peg_._925, 575598_._3_._peg_._926, 575598_._3_._peg_._927, 575598_._3_._peg_._1292, 575598_._3_._peg_._207, 575598_._3_._peg_._1135, 575598_._3_._peg_._1593, 575598_._3_._peg_._1367, 575598_._3_._peg_._420